Vitamin B2 metabolism in Lachnospiraceae bacterium sp 8 1 57FAA
Subsystem of AGORA2 Lachnospiraceae bacterium sp 8 1 57FAA, a genome-scale metabolic model of Lachnospiraceae bacterium sp 8 1 57FAA, version 2.01. It holds 10 reactions and 9 genes.
Reactions are grouped by the subsystem they have in other AGORA2 strains.

1. 3,4-Dihydroxy-2-butanone-4-phosphate synthase, EC 4.1.99.12
   D-ribulose 5-phosphate(2-) => 3,4-dihydroxy-2-butanone 4-phosphate + Formate + proton  (cytoplasm)
   Genes: 665951.3.1551_6.peg

2. riboflavin synthase, EC 2.5.1.9
   4-(1-D-Ribitylamino)-5-aminouracil + 3,4-dihydroxy-2-butanone 4-phosphate => 6,7-Dimethyl-8-(1-D-ribityl)lumazine + 2 Water + hydrogenphosphate  (cytoplasm)
   Genes: 665951.3.1550_8.peg

3. riboflavin synthase, EC 2.5.1.9
   2 6,7-Dimethyl-8-(1-D-ribityl)lumazine => 4-(1-D-Ribitylamino)-5-aminouracil + Riboflavin  (cytoplasm)
   Genes: 665951.3.1552_10.peg

4. Riboflavin Kinase, EC 2.7.1.26
   ATP + Riboflavin => ADP + FMN + proton  (cytoplasm)
   Genes: 665951.3.239_17_19.peg

5. FMN Adenylyltransferase, EC 2.7.7.2
   ATP + FMN + proton => Flavin adenine dinucleotide oxidized + Diphosphate  (cytoplasm)
   Genes: 665951.3.239_17_19.peg

6. diaminohydroxyphosphoribosylaminopryrimidine deaminase (25drapp), EC 3.5.4.26
   2,5-Diamino-6-(ribosylamino)-4-(3H)-pyrimidinone 5-phosphate + Water + proton => 5-Amino-6-(5-phosphoribosylamino)uracil + Ammonium  (cytoplasm)
   Genes: 665951.3.1553_2_5.peg

7. 5-amino-6-(5-phosphoribosylamino)uracil reductase, EC 1.1.1.193
   5-Amino-6-(5-phosphoribosylamino)uracil + proton + Nicotinamide adenine dinucleotide phosphate - reduced => 5-Amino-6-(5-phosphoribitylamino)uracil + Nicotinamide adenine dinucleotide phosphate  (cytoplasm)
   Genes: 665951.3.1553_2_5.peg

8. GTP cyclohydrolase II, EC 3.5.4.25
   GTP + 3 Water => 2,5-Diamino-6-hydroxy-4-(5-phosphoribosylamino)-pyrimidine + Formate + 2 proton + Diphosphate  (cytoplasm)
   Genes: 665951.3.1551_6.peg

9. diaminohydroxyphosphoribosylaminopyrimidine deaminase, EC 3.5.4.26
   2,5-Diamino-6-hydroxy-4-(5-phosphoribosylamino)-pyrimidine + Water + proton => 5-Amino-6-(5-phosphoribosylamino)uracil + Ammonium  (cytoplasm)
   Genes: 665951.3.peg.1553

10. GTP diphosphokinase, EC 2.7.6.5
   ATP + GTP => AMP + Guanosine 3-diphosphate 5-triphosphate + proton  (cytoplasm)
   Genes: 665951.3.peg.1755 or 665951.3.peg.2086 or 665951.3.peg.2277